rh2_transposed_filled_constrained (YahyaFarooqi/AntiGEM): Lipids
Organism: Bacillus subtilis subsp. subtilis str. 168
28 reactions and 21 genes.
The model file names no subsystems; reactions are grouped by the subsystem or pathway that their identifiers have in BiGG, VMH, KEGG or MetaCyc, so a group may be only a fragment of its pathway.

1. 3 hydroxyacyl CoA dehydrogenase  acetoacetyl CoA (HACD1_1), EC 1.1.1.35
   Acetoacetyl-CoA + H+ + NADH => S 3 Hydroxybutyryl CoA + NAD+  (cytosol)
   Genes: fadN [BSU32840] or mmgB [BSU24160]

2. 3 hydroxyacyl CoA dehydratase  3 hydroxybutanoyl CoA (ECOAH1_1), EC 4.2.1.150, 4.2.1.17, 4.2.1.55
   S 3 Hydroxybutyryl CoA => Crotonoyl-CoA + H2O  (cytosol)
   Genes: ldeF [BSU18220] or fadB [BSU28540]

3. Enoyl CoA hydratase  bacterial (ECOAH2c), EC 4.2.1.17
   2-Methylprop-2-enoyl-CoA + H2O + H+ => S 3 Hydroxyisobutyryl CoA  (cytosol)
   Genes: ldeF [BSU18220] or fadB [BSU28540] Closed in the default model.

4. 3 hydroxyacyl CoA dehydratase  3 hydroxydodecanoyl CoA (ECOAH5_1), EC 4.2.1.17, 4.2.1.74
   (S)-3-Hydroxydodecanoyl-CoA => H2O + Trans Dodec 2 enoyl CoA  (cytosol)
   Genes: fadB [BSU28540] or ldeF [BSU18220]

5. Acyl CoA dehydrogenase  dodecanoyl CoA (ACOAD5_1)
   H+ + NADH + Trans Dodec 2 enoyl CoA => Dodecanoyl CoA n C120CoA + NAD+  (cytosol)
   Genes: mmgC [BSU24150] or acdA [BSU37170]

6. Acetyl CoA C acyltransferase  dodecanoyl CoA (ACACT6r_1)
   Acetyl-CoA + Dodecanoyl CoA n C120CoA => 3-Oxotetradecanoyl-CoA + CoA  (cytosol)
   Genes: fadA [BSU32830]

7. Fatty acid  CoA ligase  Iso C140 (FACOAL140_ISO)
   ATP + CoA + Fatty acid (Iso-C14:0) => AMP + Iso C140 CoA + Diphosphate  (cytosol)
   Genes: ldeI [BSU18250] or yhfT [BSU10360] or lcfA [BSU28560] or lcfB [BSU10270]

8. 1 acylglycerol 3 phosphate O acyltransferase (AGPATr_BS)
   0.01 1 Acyl sn glycerol 3 phsophate + 0.07 Iso C170 CoA + 0.17 Anteiso C170 CoA + 0.01 Iso C140 CoA + 0.2 Iso C150 CoA + 0.34 Anteiso C150 CoA + 0.05 Iso C160 CoA + 0.1 Palmitoyl-CoA (n-C16:0CoA) + 0.03 Stearyl CoA n C180CoA + 0.03 Tetradecanoyl-CoA (n-C14:0CoA) => 0.01 1 2 diacyl sn glycerol 3 phosphate + CoA  (cytosol)
   Genes: plsC [BSU09540]

9. Phosphatidic acid phosphatase (PAP_BS)
   0.01 1 2 diacyl sn glycerol 3 phosphate + H2O => 0.01 1 2 diacylglycerol + Phosphate  (cytosol)

10. UDP glucosyltransferase  monoglucosyl (UGT1_BS)
   0.01 1 2 diacylglycerol + UDPglucose => H+ + 0.01 Monoglucosyl 1 2 diacylglycerol + UDP  (cytosol)
   Genes: ugtP [BSU21920]

11. UDP glucosyltransferase  triglucosyl (UGT2_BS)
   0.01 1 2 diacylglycerol + 3 UDPglucose => 3 H+ + 0.01 Triglucosyl 1 2 diacylglycerol + 3 UDP  (cytosol)
   Genes: ugtP [BSU21920]

12. UDP glucosyltransferase  diglucosyl (UGT_BS)
   0.01 1 2 diacylglycerol + 2 UDPglucose => 0.01 Diglucosyl 1 2 diacylglycerol + 2 H+ + 2 UDP  (cytosol)
   Genes: ugtP [BSU21920]

13. Phosphatidate cytidylyltransferase (PHCYT_BS)
   0.01 1 2 diacyl sn glycerol 3 phosphate + CTP + H+ => 0.01 CDPdiacylglycerol B subtilis + Diphosphate  (cytosol)
   Genes: cdsA [BSU16540]

14. CDPdiacylglycerolsn glycerol 3 phosphate 3 phosphatidyltransferase (CDGPT_BS)
   0.01 CDPdiacylglycerol B subtilis + Glycerol 3-phosphate => CMP + H+ + 0.01 Phosphatidylglycerophosphate B subtilis  (cytosol)
   Genes: pgsA [BSU16920]

15. Phosphatidylglycerophosphate phosphohydrolase (PGPPH_BS)
   H2O + 0.01 Phosphatidylglycerophosphate B subtilis => 0.01 Phosphatidylglycerol B subtils + Phosphate  (cytosol)

16. Cardiolipin synthase (CLPNS2_BS)
   0.02 Phosphatidylglycerol B subtils => 0.01 Cardiolipin B subtilis + Glycerol  (cytosol)
   Genes: clsB [BSU37190] or clsC [BSU37240] or clsA [BSU36590]

17. Lysylphosphatidylglycerol synthesis (LYSLG_BS)
   ATP + L-Lysine + 0.01 Phosphatidylglycerol B subtils => AMP + H+ + 0.01 Lysylphophatidylglycerol + Diphosphate  (cytosol)
   Genes: BG12900

18. CDPdiacylglycerol serine O phosphatidyltransferase (CDPDSP_BS)
   0.01 CDPdiacylglycerol B subtilis + L-Serine => CMP + H+ + 0.01 Phosphatidylserine B subtilis  (cytosol)
   Genes: pssA [BSU02270]

19. Phosphatidylserine decarboxylase (PSDC_BS)
   0.01 Phosphatidylserine B subtilis => CO2 + 0.01 Phosphatidylethanolamine B subtilis  (cytosol)
   Genes: psd [BSU02290]

20. Glycerol 3 phosphate O acyltransferase (G3POA_BS)
   0.07 Iso C170 CoA + 0.17 Anteiso C170 CoA + 0.01 Iso C140 CoA + 0.2 Iso C150 CoA + 0.34 Anteiso C150 CoA + 0.05 Iso C160 CoA + Glycerol 3-phosphate + 0.1 Palmitoyl-CoA (n-C16:0CoA) + 0.03 Stearyl CoA n C180CoA + 0.03 Tetradecanoyl-CoA (n-C14:0CoA) => 0.01 1 Acyl sn glycerol 3 phsophate + CoA  (cytosol)

21. Fatty acid  CoA ligase  Iso C150 (FACOAL150_ISO)
   ATP + CoA + Fatty acid (Iso-C15:0) => AMP + Iso C150 CoA + Diphosphate  (cytosol)
   Genes: yhfT [BSU10360] or ldeI [BSU18250] or lcfA [BSU28560] or lcfB [BSU10270]

22. Acyl CoA dehydrogenase  decanoyl CoA (ACOAD4_1), EC 1.3.99.3
   Trans-Dec-2-enoyl-CoA + H+ + NADH => Decanoyl CoA + NAD+  (cytosol)
   Genes: acdA [BSU37170] or mmgC [BSU24150]

23. Acetyl CoA C acyltransferase  decanoyl CoA (ACACT5r_1), EC 2.3.1.16
   Acetyl-CoA + Decanoyl CoA => 3-Oxododecanoyl-CoA + CoA  (cytosol)
   Genes: fadA [BSU32830]

24. Acyl-CoA dehydrogenase (hexadecanoyl-CoA) (ACOAD7)
   H+ + Trans-Hexadec-2-enoyl-CoA + NADH => NAD+ + Palmitoyl-CoA (n-C16:0CoA)  (cytosol)
   Genes: mmgC [BSU24150] or acdA [BSU37170]

25. Fatty acid  CoA ligase  Iso C170 (FACOAL170_ISO)
   ATP + CoA + Fatty acid (Iso-C17:0) => AMP + Iso C170 CoA + Diphosphate  (cytosol)
   Genes: yhfT [BSU10360] or ldeI [BSU18250] or lcfB [BSU10270] or lcfA [BSU28560]

26. Fatty acid  CoA ligase  anteiso C170 (FACOAL170_anteiso)
   ATP + CoA + Fatty acid (Anteiso-C17:0) => AMP + Anteiso C170 CoA + Diphosphate  (cytosol)
   Genes: lcfA [BSU28560] or lcfB [BSU10270] or yhfT [BSU10360] or ldeI [BSU18250]

27. Fatty acid  CoA ligase  anteiso C150 (FACOAL150_anteiso)
   ATP + CoA + Fatty acid (Anteiso-C15:0) => AMP + Anteiso C150 CoA + Diphosphate  (cytosol)
   Genes: lcfA [BSU28560] or ldeI [BSU18250] or yhfT [BSU10360] or lcfB [BSU10270]

28. Fatty acid  CoA ligase  Iso C160 (FACOAL160_ISO)
   ATP + CoA + Fatty acid (iso-C16:0) => AMP + Iso C160 CoA + Diphosphate  (cytosol)
   Genes: lcfB [BSU10270] or yhfT [BSU10360] or ldeI [BSU18250] or lcfA [BSU28560]